1155096.3 (emmamglass/PATHGENN), a genome-scale metabolic model of Borrelia crocidurae str. Achema: subsystems with one or two reactions
The model file names no subsystems; reactions are grouped by the subsystem or pathway that their identifiers have in BiGG, VMH, KEGG or MetaCyc, so a group may be only a fragment of its pathway.
The model names genes by KEGG entries, such as afs:AFR_33170. These are probably homologs, not this organism's own genes.

cyanate degradation
- H+ + H2CO3 ⇌ H2O + CO2 in the cytosol. Carbonic acid hydro-lyase (EC 4.2.1.1), encoded by afs:AFR_33170 or agu:AS4_30450.

Streptomycin biosynthesis
- D-Glucose + ATP ⇌ D-glucose-6-phosphate + ADP + H+ in the cytosol. Hexokinase (EC 2.7.1.1, 2.7.1.2), encoded by bce:BC0441 or nmk:CHR53_03970 or myl:C3E77_01360.

Aminoacyl-tRNA biosynthesis
- L-Glutamine + Glu-tRNA(Gln) + H2O + ATP ⇌ L-Glutamate + Gln-tRNA(Gln) + ADP + Phosphate + H+ in the cytosol. Glu-Trna(Gln):L-Glutamine Amido-Ligase(Adp-Forming) (EC 6.3.5.7), encoded by bcw:Q7M_350 or bcw:Q7M_349 or bcw:Q7M_351.
- Asn-tRNA(Asn) + ADP + Phosphate + L-Glutamate + 2 H+ ⇌ Asp-tRNA(Asn) + H2O + ATP + L-Glutamine in the cytosol. Asp-tRNA(Asn):L-glutamine amido-ligase (ADP-forming) (EC 6.3.5.6), encoded by bcw:Q7M_350 or bcw:Q7M_349 or bcw:Q7M_351.

glycerol degradation V
- Glycerone + Phosphoenolpyruvate → Pyruvate + Glycerone-phosphate in the cytosol. Phosphoenolpyruvate:glycerone phosphotransferase (EC 2.7.1.121), encoded by mant:BHD05_11420 or cms:CMS0705.

Sulfur metabolism
- H2O + 3-phosphoadenylylsulfate → Phosphate + APS in the cytosol. 3'-Phospho-5'-Adenylyl Sulfate 3'-Phosphohydrolase (EC 3.1.3.7), encoded by bcw:Q7M_627.

Styrene degradation
- Acrylamide + H2O → Acrylate + NH3 in the cytosol. Acrylamidase (EC 3.5.1.4), encoded by lagg:B0E33_10030.

Phenylalanine metabolism
- 2-Phenylacetamide + H2O + H+ ⇌ PACT + NH3 in the cytosol. 2-phenylacetamide amidohydrolase (EC 3.5.1.4), encoded by lagg:B0E33_10030.
- ATP + CoA + PACT → Phenylacetyl-CoA + PPi + AMP + 2 H+ in the cytosol. Phenylacetate-Coa Ligase (EC 6.2.1.30), encoded by dwd:DSCW_47150.

Tryptophan metabolism
- Indole-3-acetamide + H2O → Indoleacetate + NH3 in the cytosol. Indole Acetamide Hydrolase (EC 3.5.1.4), encoded by lagg:B0E33_10030.
- 2-Oxoadipate + NAD + CoA ⇌ Glutaryl-CoA + NADH + CO2 in the cytosol. 2-Oxoadipate Dehydrogenase Complex (EC 1.2.4.2, 1.8.1.4, 2.3.1.61), no gene assigned.

Aminobenzoate degradation
- Benzamide + H2O → Benzoate + NH3 in the cytosol. Acylamide aminohydrolase (EC 3.5.1.4), encoded by lagg:B0E33_10030.
- Benzoyl phosphate + H2O → Phosphate + H+ + Benzoate in the cytosol. Benzoyl phosphate phosphohydrolase (EC 3.6.1.7), encoded by bdu:BDU_13012.

Pentose and glucuronate interconversions
- D-Lyxulose + ATP ⇌ D-Xylulose5-phosphate + ADP + H+ in the cytosol. Xylulokinase (EC 2.7.1.17), encoded by ock:EXM22_11490.
- Glucose-1-phosphate + UTP ⇌ UDP-glucose + PPi in the cytosol. GALU (EC 2.7.7.9), encoded by bcw:Q7M_208 or bcw:Q7M_9.

Fatty Acid Degradation
- 2 Acetyl-CoA ⇌ Acetoacetyl-CoA + CoA in the cytosol. Acetyl-Coa C-Acyltransferase, Putative / 3-Ketoacyl-Coa Thiolase, Putative (EC 2.3.1.9), encoded by bcw:Q7M_115.
- FAD + H+ + Glutaryl-CoA ⇌ CO2 + Crotonyl-CoA + FADH2 in the cytosol. Glutaryl-CoA:(acceptor) 2,3-oxidoreductase (decarboxylating) (EC 1.3.99.7), no gene assigned.

Fatty acid elongation
- Butyryl-CoA + Acetyl-CoA ⇌ 3-Oxohexanoyl-CoA + CoA in the cytosol. Acetyl-Coa C-Acyltransferase, Putative / 3-Ketoacyl-Coa Thiolase, Putative (EC 2.3.1.16, 2.3.1.9), encoded by bcw:Q7M_115.

Nitrogen metabolism
- Carbamate + ATP ⇌ ADP + Carbamoylphosphate in the cytosol. ATP:carbamate phosphotransferase (EC 2.7.2.2), encoded by haxi:HAALTHF_04080n or bcw:Q7M_864.
- N2 + 8 Reducedferredoxin + 16 H2O + 16 ATP ⇌ 8 Oxidizedferredoxin + H2 + 16 ADP + 16 Phosphate + 2 NH3 + 6 H+ in the cytosol. reduced ferredoxin:dinitrogen oxidoreductase (ATP-hydrolysing) (EC 1.18.6.1), encoded by mja:MJ_0879.

molybdenum cofactor biosynthesis
- Molybdate + 5'-O-{[({[(5aR,8R,9aR)-2-amino-4-oxo-6-sulfanyl-7-sulfido-3,5,5a,8,9a,10-hexahydro-4H-pyrano[3,2-g]pteridin-8-yl]methoxy}phosphinato)oxy]phosphinato}adenosine + H+ ⇌ Mo-molybdopterin + H2O + AMP in the cytosol. Adenylyl-Molybdopterin:Molybdate Molybdate Transferase (Amp-Forming) (EC 2.10.1.1), encoded by aai:AARI_04680 or iva:Isova_2221.

Chloroalkane and chloroalkene degradation
- Ethyne + H2O + ATP + H+ + Reducedferredoxin ⇌ Ethylene + ADP + Phosphate + Oxidizedferredoxin in the cytosol. Reduced Ferredoxin:Acetylene Oxidoreductase (Atp-Hydrolysing) (EC 1.18.6.1), encoded by mja:MJ_0879.

Fatty acid biosynthesis
- Palmitate + ATP + CoA → Palmitoyl-CoA + PPi + AMP + H+ in the cytosol. Acyl-Coenzyme A Ligase (EC 6.2.1.3), encoded by bcw:Q7M_601 or bcw:Q7M_143.

Sphingolipid metabolism
- Sulfatide + H2O ⇌ Cerebroside + Sulfate + H+ in the cytosol. Sulfatide sulfohydrolase (EC 3.1.6.1, 3.1.6.8), encoded by vir:X953_15095.

Steroid hormone biosynthesis
- Estrone 3-sulfate + H2O → Estrone + Sulfate + H+ in the cytosol. Estrone 3-sulfate sulfohydrolase (EC 3.1.6.1, 3.1.6.2), encoded by vir:X953_15095.

Glycerolipid metabolism
- Glycerol + ATP ⇌ Glycerol-3-phosphate + ADP + H+ in the cytosol. ATP:glycerol 3-phosphotransferase (EC 2.7.1.30), encoded by bcw:Q7M_243.

Taurine and hypotaurine metabolism
- Phosphate + Acetyl-CoA ⇌ Acetylphosphate + CoA in the cytosol. Acetyl-Coa:Phosphate Acetyltransferase (EC 2.3.1.8), encoded by bcw:Q7M_597.
- ATP + Acetate ⇌ ADP + Acetylphosphate in the cytosol. Acetate Kinase (Ec:2.7.2.1) (EC 2.7.2.15), encoded by bcw:Q7M_630.

D-Alanine metabolism
- L-Alanine ⇌ D-Alanine in the cytosol. ALAR (EC 5.1.1.1), encoded by bcw:Q7M_160.
- 2 D-Alanine + ATP → ADP + Phosphate + H+ + Ala-Ala in the cytosol. ALAALAr (EC 6.3.2.4), encoded by bcw:Q7M_200.

Glyoxylate and dicarboxylate metabolism
- 2-Phosphoglycolate + H2O → Glycolate + Phosphate in the cytosol. Phosphoglycolate Phosphatase, Glyoxysomal (EC 3.1.3.18), encoded by tpi:TREPR_1028 or bcw:Q7M_685.
- 3-Oxalomalate ⇌ Oxaloacetate + Glyoxalate in the cytosol. 3-Oxalomalate Glyoxylate-Lyase (Oxaloacetate-Forming) (EC 4.1.3.13), no gene assigned.

Carbon fixation in photosynthetic organisms
- D-Erythrose4-phosphate + Glycerone-phosphate ⇌ Sedoheptulose 1,7-bisphosphate in the cytosol. Sedoheptulose 1,7-Bisphosphate D-Glyceraldehyde-3-Phosphate-Lyase (EC 4.1.2.-, 4.1.2.13), encoded by bcw:Q7M_450.

Synthesis and degradation of ketone bodies
- H2O + Acetyl-CoA + Acetoacetyl-CoA → CoA + H+ + HMG-CoA in the cytosol. Hydroxymethylglutaryl Coa Synthase, Mitochondrial (EC 2.3.3.10, 4.1.3.5), encoded by bcw:Q7M_692.

Carbon fixation pathways in prokaryotes
- NAD + Succinate ⇌ Fumarate + NADH + H+ in the cytosol. Nadh-Dependent Fumarate Reductase (EC 1.3.1.6), encoded by hho:HydHO_0552.

Lipoic acid metabolism
- Apoprotein + Octanoyl-ACP ⇌ Protein N6-(octanoyl)lysine + H+ + ACP in the cytosol. octanoyl-[acp]:protein N6-octanoyltransferase (EC 2.3.1.181), encoded by pcre:NCTC12858_00622.

pyruvate fermentation to acetate and lactate I
- NAD + CoA + Pyruvate ⇌ NADH + CO2 + Acetyl-CoA in the cytosol. Pyruvate Dehydrogenase (EC 1.2.1.-, 1.2.1.M10, 1.2.4.1), encoded by btc:CT43_CH2764.

Phenylalanine, tyrosine and tryptophan biosynthesis
- Anthranilate + PRPP → N-5-phosphoribosyl-anthranilate + PPi + H+ in the cytosol. ANPRT (EC 2.4.2.18), encoded by daa:AKL17_1428.

Glutathione metabolism
- R-S-Cysteinylglycine + H2O ⇌ R-S-Alanine + Glycine in the cytosol. Cytosol Aminopeptidase (EC 3.4.11.1, 3.4.11.2, 3.4.11.23), encoded by bcw:Q7M_616.
- Cys-Gly + H2O ⇌ Glycine + L-Cysteine in the cytosol. L-cysteinylglycine dipeptidase (EC 3.4.11.1, 3.4.11.2, 3.4.11.23), encoded by bcw:Q7M_616.

capsaicin biosynthesis
- Isobutyryl-CoA + 2 Malonyl-acyl-carrierprotein- + 9 NADPH + 8 H+ ⇌ (E)-8-methyl-6-nonenoate + 5 H2O + 9 NADP + CoA + 2 ACP in the cytosol. rxn41088_c, no gene assigned.
- 3 H2O + H+ + Isobutyryl-CoA + 2 Malonyl-acyl-carrierprotein- ⇌ 4 O2 + CoA + 2 ACP + (E)-8-methyl-6-nonenoate in the cytosol. RXN-8926, no gene assigned.

L-lysine degradation XI (mammalian)
- Allysine + NAD(P)+ + H2O ⇌ L-2-Aminoadipate + NADH-P-OR-NOP + 2 H+ in the cytosol. L-Alpha-Aminoadipate Delta-Semialdehyde:Nad+ Oxidoreductase (EC 1.2.1.31), no gene assigned.

formaldehyde assimilation I (serine pathway)
- 2 H2O + Acetyl-CoA → CoA + Glyoxalate + 5 H+ in the cytosol. RXN-2802, no gene assigned.

nitrogen fixation II (flavodoxin)
- 6 Reduced-flavodoxins + H2O + ATP + 7 H+ + N2 ⇌ 6 Oxidized-flavodoxins + ADP + Phosphate + 2 NH3 in the cytosol. Reduced Flavodoxin:Dinitrogen Oxidoreductase (Atp-Hydrolysing) (EC 1.19.6.1), no gene assigned.

L-valine degradation I
- 3-Methyl-2-oxobutanoate + NAD + CoA ⇌ NADH + CO2 + Isobutyryl-CoA in the cytosol. 3-Methyl-2-Oxobutanoate:Nad+ Oxidoreductase (Coa-Mehtylpropanoylating) (EC 1.2.1.25), no gene assigned.

oxalate degradation I
- Oxalate + 2 Oxidized-ferredoxins ⇌ 2 Reduced-ferredoxins + 2 CO2 in the cytosol. rxn45616_c (EC 1.2.7.10), no gene assigned.

archaetidylserine and archaetidylethanolamine biosynthesis
- (2S)-2,3-bis{[(3R,7R,11R)-3,7,11,15-tetramethylhexadecyl]oxy}propyl phosphate + 8 NAD(P)+ ⇌ 2,3-Bis-O-(geranylgeranyl)glycerol 1-phosphate + 8 H+ + 8 NADH-P-OR-NOP in the cytosol. rxn46348_c (EC 1.3.1.101), no gene assigned.
- 16 Oxidized-ferredoxins + (2S)-2,3-bis{[(3R,7R,11R)-3,7,11,15-tetramethylhexadecyl]oxy}propyl phosphate ⇌ 16 H+ + 2,3-Bis-O-(geranylgeranyl)glycerol 1-phosphate + 16 Reduced-ferredoxins in the cytosol. rxn45744_c, no gene assigned.

iron reduction and absorption
- 2 Fe2+ [extracellular] ⇌ 2 Fe2+ [cytosol]. RXN-9458.ce, no gene assigned.

hydrogen production I
- NAD + 2 H2 + 2 Oxidized-ferredoxins ⇌ NADH + 3 H+ + 2 Reduced-ferredoxins in the cytosol. bifurcating [FeFe] hydrogenase (EC 1.12.1.4), no gene assigned.

pyruvate fermentation to butanoate
- 2 NAD + Butyryl-CoA + 2 Reduced-ferredoxins ⇌ Crotonyl-CoA + 2 NADH + 2 Oxidized-ferredoxins in the cytosol. rxn43619_c (EC 1.3.1.109), no gene assigned.

nitrite-dependent anaerobic methane oxidation
- 2 NO ⇌ O2 + N2 in the cytosol. R09996, no gene assigned.

Bisphenol degradation
- 4-Hydroxyphenylacetate + H2O ⇌ Quinol + Acetate in the cytosol. 4-Hydroxyphenylacetate Hydrolase (EC 3.1.1.-, 3.1.1.2), no gene assigned.

Tyrosine metabolism
- 2 p-hydroxyphenylpyruvate + O2 → 2 4-Hydroxyphenylacetate + 2 CO2 in the cytosol. 4-Hydroxyphenylpyruvate:oxygen oxidoreductase (decarboxylating) (EC 1.2.3.13), no gene assigned.

4-aminophenol degradation
- H2O + H+ + p-Aminophenol ⇌ NH3 + Quinol in the cytosol. benzene-1,4-diol synthase (EC 3.5.4.-), no gene assigned.

Valine, leucine and isoleucine biosynthesis
- Pyruvate + H+ + 2-Oxobutyrate ⇌ CO2 + 2-Aceto-2-hydroxybutanoate in the cytosol. Pyruvate:2-Oxobutanoate Acetaldehydetransferase (Decarboxylating) (EC 2.2.1.6), no gene assigned.

L-lysine degradation IX
- L-Lysine + Pyruvate ⇌ L-Alanine + Allysine in the cytosol. L-Lysine:Pyruvate Aminotransferase, no gene assigned.

L-proline biosynthesis II (from arginine)
- H2O + 2 H+ + Citrulline ⇌ CO2 + NH3 + Ornithine in the cytosol. L-Citrulline N5-carbamoyldihydrolase (EC 3.5.1.20), no gene assigned.

nitrate reduction I (denitrification)
- Nitrite [extracellular] + Nitrate [extracellular] ⇌ Nitrite [cytosol] + Nitrate [cytosol]. Trans-Rxn0-239.Cp, no gene assigned.

1,3-propanediol biosynthesis (engineered)
- D-Glucose [extracellular] + H+ [extracellular] ⇌ D-Glucose [cytosol] + H+ [cytosol]. D-glucose transport in via proton symport, no gene assigned.